AGORA2 Klebsiella pneumoniae subsp pneumoniae KPNIH5: Taurine and hypotaurine metabolism
Organism: Klebsiella pneumoniae subsp pneumoniae KPNIH5
3 reactions and 7 genes.
Reactions are grouped by the subsystem they have in other AGORA2 strains.

1. 3-Sulfoalanine Carboxy-Lyase, EC 4.1.1.15, 4.1.1.29
   L-cysteate(1-) + H+ => CO2 + Taurine  (cytoplasm)
   Genes: WP_002916576.1
   Rhea 25224; KEGG R01682; MetaNetX MNXR101032

2. L-arginine:taurine amidinotransferase
   L-arginine + Taurine <=> Ornithine + Taurocyamine  (cytoplasm)
   Genes: WP_002887897.1 or KPNIH5_RS09520 or KPNIH5_RS12600 or WP_002913732.1 or KPNIH5_RS21845

3. Hypotaurine:NAD+ Oxidoreductase
   H2O + Hypotaurine + NAD+ <=> H+ + NADH + Taurine  (cytoplasm)
   Genes: WP_002921271.1
   MetaNetX MNXR105333